Nitrogen metabolism in an organism or community that the file does not name
Subsystem of SRR9222274.asm1 (Gibbons-Lab/2021_microbiome_course_data), a genome-scale metabolic model of an organism or community that the file does not name. It holds 7 reactions and 7 genes.
The model file names no subsystems; reactions are grouped by the subsystem or pathway that their identifiers have in BiGG, VMH, KEGG or MetaCyc, so a group may be only a fragment of its pathway.

- Allantoin + H2O → Allantoate + H+ in the cytosol. Allantoinase (EC 3.5.2.5), encoded by k141_20_12 or k141_213_18.
- H+ + NADH + 2 Nitric oxide → H2O + Nitrous oxide + NAD+ in the cytosol. NADH:flavorubredoxin oxidoreductase (EC 1.7.1.14), encoded by k141_152_20 or k141_152_38.
- H+ + Nitrous oxide + NADH → H2O + Nitrogen + NAD+ in the cytosol. Nitrous oxide reductase (nadh) (EC 1.7.99.6), encoded by k141_103_10.
- 2 H+ [periplasm] + Nitrite [periplasm] + 3 Ubiquinol-8 [cytosol] → 2 H2O [periplasm] + Ammonium [periplasm] + 3 Ubiquinone-8 [cytosol]. Nitrite Reductase (Ubiquinole-8, periplasm), no gene assigned.
- H2O + 2 H+ + (-)-Ureidoglycolate → CO2 + Glyoxylate + 2 Ammonium in the cytosol. Ureidoglycolate hydrolase (EC 3.5.1.116, 3.5.3.19), no gene assigned.
- L-Glutamate + H2O + NAD+ ⇌ 2-Oxoglutarate + 2 H+ + NADH + Ammonia in the cytosol. Glutamate dehydrogenase (NAD) (EC 1.4.1.2, 1.4.1.3, 1.4.1.4), encoded by k141_103_11.
- 2-Oxoglutarate + 2 Reduced ferredoxin + L-Glutamine + 2 H+ → 2 Oxidized ferredoxin + 2 L-Glutamate in the cytosol. L-glutamate ferredoxin oxidoreductase (EC 1.4.7.1), encoded by k141_103_9.

Genes: k141_20_12, k141_213_18, k141_103_11, k141_103_9, k141_103_10, k141_152_20, k141_152_38